Enterobacter-Hormaechei (paromita98/RECONSTRUCTION-OF-GENOME-SCALE-METABOLIC-MODEL): pectin degradation II
Organism: Enterobacter hormaechei
5 reactions and 2 genes.

1. D-glucuronate aldose-ketose-isomerase (rxn01080_c0), EC 5.3.1.12
   Glucuronate <-> D-Fructuronate  (cytosol)
   Genes: NZ_CP035385_1_4162178_4160772

2. D-glucuronate aldose-ketose-isomerase (rxn15213_c0), EC 5.3.1.12
   beta-D-Glucuronic acid <-> D-Fructuronate  (cytosol)
   Genes: NZ_CP035385_1_4162178_4160772

3. D-Galacturonate aldose-ketose-isomerase (rxn01457_c0), EC 5.3.1.12
   D-Galacturonate <-> D-Tagaturonate  (cytosol)
   Genes: NZ_CP035385_1_4162178_4160772

4. D-Galacturonate aldose-ketose-isomerase (rxn15293_c0), EC 5.3.1.12
   galacturonate <-> D-Tagaturonate  (cytosol)
   Genes: NZ_CP035385_1_4162178_4160772

5. RXN-2102 (rxn23769_c0), EC 3.1.1.11
   3 H2O + Methylesterified-homogalacturonan-c0 -> 3 H+ + 3 Methanol + 1-4-alpha-D-galacturonosyl  (cytosol)
   Genes: NZ_CP035385_1_1364622_1363489

Genes: NZ_CP035385_1_4162178_4160772, NZ_CP035385_1_1364622_1363489